Biotin metabolism in Corynebacterium ureicelerivorans
Subsystem of AGORA 1.03 Corynebacterium ureicelerivorans, a genome-scale metabolic model of Corynebacterium ureicelerivorans. It holds 5 reactions and 9 genes.

reaction | equation | compartment | EC | gene rule | PMID
AOXSr: 8-amino-7-oxononanoate synthase | L-alanine + H+ + Pimeloyl-CoA ⇌ 8-Amino-7-oxononanoate + CO2 + CoA | cytosol | 2.3.1.47 | g.244935.CDS.1066 | -
AMAOTr: adenosylmethionine-8-amino-7-oxononanoate transaminase | 8-Amino-7-oxononanoate + S-Adenosyl-L-methionine ⇌ S-Adenosyl-4-methylthio-2-oxobutanoate + 7,8-Diaminononanoate | cytosol | 2.6.1.62 | g.244935.CDS.955 | -
DBTS: dethiobiotin synthase | ATP + CO2 + 7,8-Diaminononanoate → ADP + Dethiobiotin + 3 H+ + phosphate | cytosol | 6.3.3.3 | g.244935.CDS.864 | -
BTS4: Biotin synthase | S-Adenosyl-L-methionine + Dethiobiotin + Sulfur → Biotin + 5-Deoxyadenosine + H+ + L-methionine | cytosol | 2.8.1.6 | g.244935.CDS.522 | -
BTNCLi: biotin-carboxyl-carrier-protein:carbon-dioxide ligase (ADP-forming) | Holocarboxylase (biotin covalent bound to Lys residue of apoC) + ATP + Bicarbonate → ADP + Carboxybiotin-carboxyl-carrier protein + H+ + phosphate | cytosol | - | (g.244935.CDS.421 or g.244935.CDS.437 or g.244935.CDS.84 or g.244935.CDS.138) and unknown genes and (g.244935.CDS.84 or g.244935.CDS.437 or g.244935.CDS.235) | -